Pathway: Carbon metabolism - Lacipirellula limnantheis
KEGG pathway llh01200
Organism: Lacipirellula limnantheis (Prokaryotes > Bacteria > Planctomycetota > Lacipirellula)
The steps and any description are KEGG's general ones. This genome's genes are matched to them by orthology.
Class: Pathway map

Carbon metabolism is the most basic aspect of life. This map presents an overall view of central carbon metabolism, where the number of carbons is shown for each compound denoted by a circle, excluding a cofactor (CoA, CoM, THF, or THMPT) that is replaced by an asterisk. The map contains carbon utilization pathways of glycolysis (map00010), pentose phosphate pathway (map00030), and citrate cycle (map00020), and six known carbon fixation pathways (map00710 and map00720) as well as some pathways of methane metabolism (map00680). The six carbon fixation pathways are: (1) reductive pentose phosphate cycle (Calvin cycle) in plants and cyanobacteria that perform oxygenic photosynthesis, (2) reductive citrate cycle in photosynthetic green sulfur bacteria and some chemolithoautotrophs, (3) 3-hydroxypropionate bi-cycle in photosynthetic green nonsulfur bacteria, two variants of 4-hydroxybutyrate pathways in Crenarchaeota called (4) hydroxypropionate-hydroxybutyrate cycle and (5) dicarboxylate-hydroxybutyrate cycle, and (6) reductive acetyl-CoA pathway in methanogenic bacteria.

Pentose phosphate pathway (Pentose phosphate cycle) (module M00004, complete in this genome)
1. beta-D-Glucose 6-phosphate => D-Glucono-1,5-lactone 6-phosphate. beta-D-Glucose 6-phosphate + NADP+ <=> D-Glucono-1,5-lactone 6-phosphate + NADPH + H+ (R02736, EC 1.1.1.363, 1.1.1.49). Catalysed by glucose-6-phosphate 1-dehydrogenase: zwf_1 (I41_33110), zwf_2 (I41_41980). Alternatively: beta-D-Glucose 6-phosphate + NAD+ <=> D-Glucono-1,5-lactone 6-phosphate + NADH + H+ (R10907, EC 1.1.1.363). Catalysed by glucose-6-phosphate 1-dehydrogenase: zwf_1, zwf_2.
2. D-Glucono-1,5-lactone 6-phosphate => 6-Phospho-D-gluconate. D-Glucono-1,5-lactone 6-phosphate + H2O <=> 6-Phospho-D-gluconate (R02035, EC 3.1.1.31). Catalysed by 6-phosphogluconolactonase: pgl_1 (I41_22960), pgl_2 (I41_33800).
3. 6-Phospho-D-gluconate => D-Ribulose 5-phosphate. 6-Phospho-D-gluconate + NADP+ <=> D-Ribulose 5-phosphate + CO2 + NADPH + H+ (R01528, EC 1.1.1.44). Catalysed by 6-phosphogluconate dehydrogenase: gndA_1 (I41_33100), gndA_2 (I41_41970). Alternatively: 6-Phospho-D-gluconate + NAD+ <=> D-Ribulose 5-phosphate + CO2 + NADH + H+ (R10221, EC 1.1.1.343). Catalysed by 6-phosphogluconate dehydrogenase: gndA_1, gndA_2.
4. D-Ribulose 5-phosphate <=> D-Xylulose 5-phosphate (R01529, EC 5.1.3.1). Catalysed by ribulose-phosphate 3-epimerase: rpe_1 (I41_03860), rpe_2 (I41_21810).
5. From the product of step 3: D-Ribulose 5-phosphate <=> D-Ribose 5-phosphate. D-Ribose 5-phosphate <=> D-Ribulose 5-phosphate (R01056, EC 5.3.1.6). Catalysed by ribose 5-phosphate isomerase B: rpiB_1 (I41_14900), rpiB_2 (I41_16000).
6. D-Ribose 5-phosphate + D-Xylulose 5-phosphate <=> Sedoheptulose 7-phosphate + D-Glyceraldehyde 3-phosphate. Sedoheptulose 7-phosphate + D-Glyceraldehyde 3-phosphate <=> D-Ribose 5-phosphate + D-Xylulose 5-phosphate (R01641, EC 2.2.1.1). Catalysed by transketolase: tkt (I41_30980).
7. Sedoheptulose 7-phosphate + D-Glyceraldehyde 3-phosphate <=> D-Erythrose 4-phosphate + D-Fructose 6-phosphate (R08575, EC 2.2.1.2). Catalysed by transaldolase: tal (I41_10870).
8. D-Erythrose 4-phosphate + D-Xylulose 5-phosphate <=> D-Fructose 6-phosphate + D-Glyceraldehyde 3-phosphate. D-Fructose 6-phosphate + D-Glyceraldehyde 3-phosphate <=> D-Erythrose 4-phosphate + D-Xylulose 5-phosphate (R01067, EC 2.2.1.1). Catalysed by transketolase: tkt.
9. D-Fructose 6-phosphate <=> alpha-D-Glucose 6-phosphate. alpha-D-Glucose 6-phosphate <=> D-Fructose 6-phosphate (R13199, EC 5.3.1.9). Catalysed by glucose-6-phosphate isomerase: pgi (I41_50740).
10. alpha-D-Glucose 6-phosphate <=> beta-D-Glucose 6-phosphate (R02739, EC 5.3.1.9). Catalysed by glucose-6-phosphate isomerase: pgi.

Glycolysis (Embden-Meyerhof pathway), glucose => pyruvate (module M00001, complete in this genome)
1. alpha-D-Glucose => alpha-D-Glucose 6-phosphate. ATP + alpha-D-Glucose <=> ADP + alpha-D-Glucose 6-phosphate (R01786, EC 2.7.1.2). Catalysed by glucokinase: glcK (I41_06670), nagK (I41_19290).
2. alpha-D-Glucose 6-phosphate <=> D-Fructose 6-phosphate. Reaction R13199 (pgi), as in step 9 of module M00004.
3. D-Fructose 6-phosphate => D-Fructose 1,6-bisphosphate. ATP + D-Fructose 6-phosphate <=> ADP + D-Fructose 1,6-bisphosphate (R00756, EC 2.7.1.11). Catalysed by 6-phosphofructokinase 1: pfkA1_1 (I41_02370); ATP-dependent phosphofructokinase / diphosphate-dependent phosphofructokinase: pfkA1_2 (I41_14140), pfkA (I41_42060).
4. D-Fructose 1,6-bisphosphate <=> Glycerone phosphate + D-Glyceraldehyde 3-phosphate (R01068, EC 4.1.2.13). Catalysed by fructose-bisphosphate aldolase, class II: fda (I41_54300).
5. Glycerone phosphate <=> D-Glyceraldehyde 3-phosphate. D-Glyceraldehyde 3-phosphate <=> Glycerone phosphate (R01015, EC 5.3.1.1). Catalysed by triosephosphate isomerase (TIM): I41_19030.
6. D-Glyceraldehyde 3-phosphate <=> 3-Phospho-D-glyceroyl phosphate. D-Glyceraldehyde 3-phosphate + Orthophosphate + NAD+ <=> 3-Phospho-D-glyceroyl phosphate + NADH + H+ (R01061, EC 1.2.1.12). Catalysed by glyceraldehyde 3-phosphate dehydrogenase (phosphorylating): gapA (I41_10650).
7. 3-Phospho-D-glyceroyl phosphate <=> 3-Phospho-D-glycerate. ATP + 3-Phospho-D-glycerate <=> ADP + 3-Phospho-D-glyceroyl phosphate (R01512, EC 2.7.2.3). Catalysed by phosphoglycerate kinase: pgk_tpi (I41_14220).
8. 3-Phospho-D-glycerate <=> 2-Phospho-D-glycerate. 2-Phospho-D-glycerate <=> 3-Phospho-D-glycerate (R01518, EC 5.4.2.12). Catalysed by 2,3-bisphosphoglycerate-independent phosphoglycerate mutase: I41_12620, I41_50750.
9. 2-Phospho-D-glycerate <=> Phosphoenolpyruvate. 2-Phospho-D-glycerate <=> Phosphoenolpyruvate + H2O (R00658, EC 4.2.1.11). Catalysed by enolase 1/2/3: eno (I41_42790).
10. Phosphoenolpyruvate => Pyruvate. ATP + Pyruvate <=> ADP + Phosphoenolpyruvate (R00200, EC 2.7.1.40). Catalysed by pyruvate kinase: pykF (I41_26890), pyk (I41_35740).

Citrate cycle (TCA cycle, Krebs cycle) (module M00009, complete in this genome)
1. Acetyl-CoA + Oxaloacetate <=> Citrate. Citrate + CoA <=> Acetyl-CoA + H2O + Oxaloacetate (R00351, EC 2.3.3.1, 2.3.3.5). Catalysed by citrate synthase: gltA2 (I41_06210); 2-methylcitrate synthase: prpC (I41_50490).
2. Citrate => Isocitrate. Citrate <=> cis-Aconitate + H2O (R01325, EC 4.2.1.3). Catalysed by aconitate hydratase A / 2-methylisocitrate dehydratase: acn (I41_41610). Then: Isocitrate <=> cis-Aconitate + H2O (R01900, EC 4.2.1.3). Catalysed by aconitate hydratase A / 2-methylisocitrate dehydratase: acn. Alternatively: Citrate <=> Isocitrate (R01324, EC 4.2.1.3). Catalysed by aconitate hydratase A / 2-methylisocitrate dehydratase: acn.
3. Isocitrate => 2-Oxoglutarate. Isocitrate + NADP+ <=> Oxalosuccinate + NADPH + H+ (R01899, EC 1.1.1.42). Catalysed by isocitrate dehydrogenase: icd (I41_17780). Then: Oxalosuccinate <=> 2-Oxoglutarate + CO2 (R00268, EC 1.1.1.42). Catalysed by isocitrate dehydrogenase: icd. Alternatively: Isocitrate + NADP+ <=> 2-Oxoglutarate + CO2 + NADPH + H+ (R00267, EC 1.1.1.42). Catalysed by isocitrate dehydrogenase: icd.
4. 2-Oxoglutarate + Enzyme N6-(lipoyl)lysine => [Dihydrolipoyllysine-residue succinyltransferase] S-succinyldihydrolipoyllysine. 2-Oxoglutarate + Thiamin diphosphate <=> 3-Carboxy-1-hydroxypropyl-ThPP + CO2 (R00621, EC 1.2.4.2). Catalysed by 2-oxoglutarate dehydrogenase E1 component: sucA (I41_41380). Then: 3-Carboxy-1-hydroxypropyl-ThPP + Enzyme N6-(lipoyl)lysine <=> [Dihydrolipoyllysine-residue succinyltransferase] S-succinyldihydrolipoyllysine + Thiamin diphosphate (R03316, EC 1.2.4.2). Catalysed by 2-oxoglutarate dehydrogenase E1 component: sucA. Alternatively: 2-Oxoglutarate + Enzyme N6-(lipoyl)lysine <=> [Dihydrolipoyllysine-residue succinyltransferase] S-succinyldihydrolipoyllysine + CO2 (R01700, EC 1.2.4.2). Catalysed by 2-oxoglutarate dehydrogenase E1 component: sucA.
5. [Dihydrolipoyllysine-residue succinyltransferase] S-succinyldihydrolipoyllysine => Succinyl-CoA + Enzyme N6-(dihydrolipoyl)lysine. Succinyl-CoA + Enzyme N6-(dihydrolipoyl)lysine <=> CoA + [Dihydrolipoyllysine-residue succinyltransferase] S-succinyldihydrolipoyllysine (R02570, EC 2.3.1.61). Catalysed by 2-oxoglutarate dehydrogenase E2 component (dihydrolipoamide succinyltransferase): sucB (I41_41390).
6. Enzyme N6-(dihydrolipoyl)lysine => Enzyme N6-(lipoyl)lysine. Enzyme N6-(dihydrolipoyl)lysine + NAD+ <=> Enzyme N6-(lipoyl)lysine + NADH + H+ (R07618, EC 1.8.1.4). Catalysed by dihydrolipoyl dehydrogenase: lpdA (I41_53950).
Alternative to steps 4-5: 2-Oxoglutarate <=> Succinyl-CoA. 2 Reduced ferredoxin + Succinyl-CoA + CO2 + 2 H+ <=> 2 Oxidized ferredoxin + 2-Oxoglutarate + CoA (R01197, EC 1.2.7.11, 1.2.7.3). Catalysed by 2-oxoglutarate/2-oxoacid ferredoxin oxidoreductase subunit alpha: korA (I41_00680); 2-oxoglutarate/2-oxoacid ferredoxin oxidoreductase subunit beta: korB (I41_00670).
7. Succinyl-CoA <=> Succinate. ATP + Succinate + CoA <=> ADP + Orthophosphate + Succinyl-CoA (R00405, EC 6.2.1.5). Catalysed by succinyl-CoA synthetase alpha subunit: sucD (I41_22700); succinyl-CoA synthetase beta subunit: sucC (I41_22690).
8. Succinate <=> Fumarate. Quinone + Succinate <=> Hydroquinone + Fumarate (R02164, EC 1.3.5.1). Catalysed by succinate dehydrogenase flavoprotein subunit: frdA (I41_03340); succinate dehydrogenase iron-sulfur subunit: frdB (I41_03310); succinate dehydrogenase cytochrome b subunit: sdhC (I41_03350).
9. Fumarate <=> (S)-Malate. (S)-Malate <=> Fumarate + H2O (R01082, EC 4.2.1.2). Catalysed by fumarate hydratase, class II: fumC_1 (I41_03660), fumC_2 (I41_34540).
10. (S)-Malate <=> Oxaloacetate. (S)-Malate + NAD+ <=> Oxaloacetate + NADH + H+ (R00342, EC 1.1.1.37). Catalysed by malate dehydrogenase: mdh (I41_34820).

Methylcitrate cycle (module M00982, complete in this genome)
1. Oxaloacetate + Propanoyl-CoA <=> 2-Methylcitrate. 2-Methylcitrate + CoA <=> Propanoyl-CoA + Oxaloacetate + H2O (R00931, EC 2.3.3.5). Catalysed by 2-methylcitrate synthase: prpC.
2. 2-Methylcitrate => 2-Methyl-trans-aconitate. Reaction R11263. No gene is listed for this step.
3. 2-Methyl-trans-aconitate => (Z)-But-2-ene-1,2,3-tricarboxylate. Reaction R11264. No gene is listed for this step.
Alternative to steps 2-3: 2-Methylcitrate => (Z)-But-2-ene-1,2,3-tricarboxylate. 2-Methylcitrate <=> (Z)-But-2-ene-1,2,3-tricarboxylate + H2O (R04424, EC 4.2.1.79). Catalysed by 2-methylcitrate dehydratase: prpD (I41_50480).
4. (Z)-But-2-ene-1,2,3-tricarboxylate <=> (2S,3R)-3-Hydroxybutane-1,2,3-tricarboxylate. (2S,3R)-3-Hydroxybutane-1,2,3-tricarboxylate <=> (Z)-But-2-ene-1,2,3-tricarboxylate + H2O (R04425, EC 4.2.1.99). Catalysed by aconitate hydratase A / 2-methylisocitrate dehydratase: acn.
5. (2S,3R)-3-Hydroxybutane-1,2,3-tricarboxylate <=> Succinate. (2S,3R)-3-Hydroxybutane-1,2,3-tricarboxylate <=> Pyruvate + Succinate (R00409, EC 4.1.3.30). Catalysed by methylisocitrate lyase: prpB (I41_50500).
6. Succinate <=> Fumarate. Reaction R02164 (frdA, frdB, sdhC), as in step 8 of module M00009.
7. Fumarate <=> (S)-Malate. Reaction R01082 (fumC_1, fumC_2), as in step 9 of module M00009.
8. (S)-Malate <=> Oxaloacetate. Reaction R00342 (mdh), as in step 10 of module M00009.

Glycine cleavage system (module M00621, complete in this genome)
1. Glycine + Lipoylprotein <=> [Protein]-S8-aminomethyldihydrolipoyllysine + CO2 (R03425, EC 1.4.4.2). Catalysed by glycine cleavage system P protein (glycine dehydrogenase) subunit 1: gcvPA (I41_46160); glycine cleavage system P protein (glycine dehydrogenase) subunit 2: gcvPB (I41_46170).
2. [Protein]-S8-aminomethyldihydrolipoyllysine + Tetrahydrofolate <=> Dihydrolipoylprotein + 5,10-Methylenetetrahydrofolate + Ammonia (R04125, EC 2.1.2.10). Catalysed by glycine cleavage system T protein (aminomethyltransferase): gcvT_2 (I41_46140).
3. Dihydrolipoylprotein => Lipoylprotein. Dihydrolipoylprotein + NAD+ <=> Lipoylprotein + NADH + H+ (R03815, EC 1.8.1.4). Catalysed by dihydrolipoyl dehydrogenase: lpdA.
4. From the substrate of step 2: Glycine + Tetrahydrofolate => Ammonia + 5,10-Methylenetetrahydrofolate. Glycine + Tetrahydrofolate + NAD+ <=> 5,10-Methylenetetrahydrofolate + Ammonia + CO2 + NADH + H+ (R01221, EC 1.4.1.27). Catalysed by glycine cleavage system P protein (glycine dehydrogenase) subunit 1: gcvPA; glycine cleavage system P protein (glycine dehydrogenase) subunit 2: gcvPB; dihydrolipoyl dehydrogenase: lpdA; glycine cleavage system T protein (aminomethyltransferase): gcvT_2; glycine cleavage system H protein: gcvH (I41_46150).

Pyruvate oxidation, pyruvate => acetyl-CoA (module M00307, complete in this genome)
1. Pyruvate + Thiamin diphosphate => 2-(alpha-Hydroxyethyl)thiamine diphosphate. Pyruvate + Thiamin diphosphate <=> 2-(alpha-Hydroxyethyl)thiamine diphosphate + CO2 (R00014, EC 1.2.4.1). Catalysed by pyruvate dehydrogenase E1 component: aceE (I41_53960).
2. 2-(alpha-Hydroxyethyl)thiamine diphosphate + Enzyme N6-(lipoyl)lysine <=> [Dihydrolipoyllysine-residue acetyltransferase] S-acetyldihydrolipoyllysine + Thiamin diphosphate (R03270, EC 1.2.4.1). Catalysed by pyruvate dehydrogenase E1 component: aceE.
3. [Dihydrolipoyllysine-residue acetyltransferase] S-acetyldihydrolipoyllysine => Acetyl-CoA + Enzyme N6-(dihydrolipoyl)lysine. Acetyl-CoA + Enzyme N6-(dihydrolipoyl)lysine <=> CoA + [Dihydrolipoyllysine-residue acetyltransferase] S-acetyldihydrolipoyllysine (R02569, EC 2.3.1.12). Catalysed by pyruvate dehydrogenase E2 component (dihydrolipoyllysine-residue acetyltransferase): pdhC (I41_53970).
Alternative to steps 1-3: Pyruvate => Acetyl-CoA. Pyruvate + CoA + NAD+ <=> Acetyl-CoA + CO2 + NADH + H+ (R00209, EC 1.2.1.104). Catalysed by pyruvate dehydrogenase E1 component: aceE; dihydrolipoyl dehydrogenase: lpdA; pyruvate dehydrogenase E2 component (dihydrolipoyllysine-residue acetyltransferase): pdhC. Alternatively: 2 Reduced ferredoxin + Acetyl-CoA + CO2 + 2 H+ <=> 2 Oxidized ferredoxin + Pyruvate + CoA (R01196, EC 1.2.7.1, 1.2.7.11). Catalysed by 2-oxoglutarate/2-oxoacid ferredoxin oxidoreductase subunit alpha: korA; 2-oxoglutarate/2-oxoacid ferredoxin oxidoreductase subunit beta: korB; pyruvate-ferredoxin/flavodoxin oxidoreductase: nifJ (I41_39090). Alternatively: Pyruvate + CoA + Oxidized flavodoxin <=> Acetyl-CoA + CO2 + Reduced flavodoxin (R10866, EC 1.2.8.1). Catalysed by pyruvate-ferredoxin/flavodoxin oxidoreductase: nifJ.
4. Enzyme N6-(dihydrolipoyl)lysine => Enzyme N6-(lipoyl)lysine. Reaction R07618 (lpdA), as in step 6 of module M00009.

Cysteine biosynthesis, serine => cysteine (module M00021, complete in this genome)
1. L-Serine => O-Acetyl-L-serine. L-Serine + Acetyl-CoA <=> O-Acetyl-L-serine + CoA (R00586, EC 2.3.1.30). Catalysed by serine O-acetyltransferase: cysE_1 (I41_35640), cysE_2 (I41_44210).
2. O-Acetyl-L-serine + Hydrogen sulfide => L-Cysteine. O-Acetyl-L-serine + Hydrogen sulfide <=> L-Cysteine + Acetate (R00897, EC 2.5.1.47). Catalysed by cysteine synthase: cysK1 (I41_29530).

Reductive citrate cycle (Arnon-Buchanan cycle) (module M00173, partly present)
1. Acetyl-CoA <=> Pyruvate. Reaction R01196 (korA, korB, nifJ), as in the alternative to steps 1-3 of module M00307. Alternatively: Reaction R10866 (nifJ), as in the alternative to steps 1-3 of module M00307.
2. Pyruvate => Phosphoenolpyruvate. ATP + Pyruvate + Orthophosphate <=> AMP + Phosphoenolpyruvate + Diphosphate (R00206, EC 2.7.9.1). Catalysed by pyruvate, orthophosphate dikinase: ppdK_1 (I41_12810), ppdK_2 (I41_49120).
3. Phosphoenolpyruvate => Oxaloacetate. Orthophosphate + Oxaloacetate <=> H2O + Phosphoenolpyruvate + CO2 (R00345, EC 4.1.1.31). Catalysed by phosphoenolpyruvate carboxylase: ppc (I41_16140).
Alternative to steps 2-3: Pyruvate => Oxaloacetate. ATP + Pyruvate + HCO3- <=> ADP + Orthophosphate + Oxaloacetate (R00344, EC 6.4.1.1). Catalysed by pyruvate carboxylase: cfiB (I41_14920).
4. Oxaloacetate <=> (S)-Malate. Reaction R00342 (mdh), as in step 10 of module M00009.
5. (S)-Malate <=> Fumarate. Reaction R01082 (fumC_1, fumC_2), as in step 9 of module M00009.
6. Fumarate <=> Succinate. Reaction R02164 (frdA, frdB, sdhC), as in step 8 of module M00009.
7. Succinate <=> Succinyl-CoA. Reaction R00405 (sucD, sucC), as in step 7 of module M00009.
8. Succinyl-CoA <=> 2-Oxoglutarate. Reaction R01197 (korA, korB), as in the alternative to steps 4-5 of module M00009.
9. 2-Oxoglutarate <=> Isocitrate. Reaction R00267 (icd), as in step 3 of module M00009.
10. Isocitrate => cis-Aconitate. Reaction R01900 (acn), as in step 2 of module M00009.
11. cis-Aconitate => Citrate. Reaction R01325 (acn), as in step 2 of module M00009.
12. Citrate => (3S)-Citryl-CoA. Reaction R01322. No gene is listed for this step.
13. (3S)-Citryl-CoA => Oxaloacetate + Acetyl-CoA. Reaction R00354. No gene is listed for this step.

Formaldehyde assimilation, serine pathway (module M00346, partly present)
1. Glycine => L-Serine. 5,10-Methylenetetrahydrofolate + Glycine + H2O <=> Tetrahydrofolate + L-Serine (R00945, EC 2.1.2.1). Catalysed by glycine hydroxymethyltransferase: glyA (I41_51190).
2. L-Serine => Hydroxypyruvate. L-Serine + Glyoxylate <=> Hydroxypyruvate + Glycine (R00588, EC 2.6.1.45). Catalysed by alanine-glyoxylate transaminase / serine-glyoxylate transaminase / serine-pyruvate transaminase: pucG (I41_14120).
3. Hydroxypyruvate => D-Glycerate. Reaction R01388. No gene is listed for this step.
4. D-Glycerate => 2-Phospho-D-glycerate. D-Glycerate + ATP <=> 2-Phospho-D-glycerate + ADP (R08572, EC 2.7.1.165). Catalysed by glycerate 2-kinase: ttuD (I41_16650).
5. 2-Phospho-D-glycerate <=> Phosphoenolpyruvate. Reaction R00658 (eno), as in step 9 of module M00001.
6. Phosphoenolpyruvate => Oxaloacetate. Reaction R00345 (ppc), as in step 3 of module M00173.
7. Oxaloacetate <=> (S)-Malate. Reaction R00342 (mdh), as in step 10 of module M00009.
8. (S)-Malate => L-Malyl-CoA. Reaction R01256. No gene is listed for this step.
9. L-Malyl-CoA <=> Glyoxylate. Reaction R00473. No gene is listed for this step.
10. Glyoxylate => Glycine. Reaction R00588 (pucG), as in step 2 of module M00346.

Semi-phosphorylative Entner-Doudoroff pathway, gluconate => glycerate-3P (module M00308, partly present)
1. D-Gluconic acid => 2-Dehydro-3-deoxy-D-gluconate. Reaction R01538. No gene is listed for this step.
2. 2-Dehydro-3-deoxy-D-gluconate => 2-Dehydro-3-deoxy-6-phospho-D-gluconate. ATP + 2-Dehydro-3-deoxy-D-gluconate <=> ADP + 2-Dehydro-3-deoxy-6-phospho-D-gluconate (R01541, EC 2.7.1.45). Catalysed by 2-dehydro-3-deoxygluconokinase: kdgK_1 (I41_39520), kdgK_2 (I41_40470).
3. 2-Dehydro-3-deoxy-6-phospho-D-gluconate <=> D-Glyceraldehyde 3-phosphate + Pyruvate (R05605, EC 4.1.2.14). Catalysed by 2-dehydro-3-deoxyphosphogluconate aldolase / (4S)-4-hydroxy-2-oxoglutarate aldolase: kdgA (I41_39110).
4. D-Glyceraldehyde 3-phosphate <=> 3-Phospho-D-glyceroyl phosphate. Reaction R01061 (gapA), as in step 6 of module M00001.
5. 3-Phospho-D-glyceroyl phosphate <=> 3-Phospho-D-glycerate. Reaction R01512 (pgk_tpi), as in step 7 of module M00001.

Serine biosynthesis, glycerate-3P => serine (module M00020, partly present)
1. 3-Phospho-D-glycerate => 3-Phosphonooxypyruvate. 3-Phospho-D-glycerate + NAD+ <=> 3-Phosphonooxypyruvate + NADH + H+ (R01513, EC 1.1.1.95). Catalysed by D-3-phosphoglycerate dehydrogenase / 2-oxoglutarate reductase: hprA_1 (I41_11020), serA (I41_41690).
2. 3-Phosphonooxypyruvate => O-Phospho-L-serine. O-Phospho-L-serine + 2-Oxoglutarate <=> 3-Phosphonooxypyruvate + L-Glutamate (R04173, EC 2.6.1.52). Catalysed by phosphoserine aminotransferase: serC (I41_41700).
3. O-Phospho-L-serine => L-Serine. Reaction R00582. No gene is listed for this step.

Propanoyl-CoA metabolism, propanoyl-CoA => succinyl-CoA (module M00741, partly present)
1. Propanoyl-CoA => (S)-Methylmalonyl-CoA. Reaction R01859. No gene is listed for this step.
2. (S)-Methylmalonyl-CoA => (R)-Methylmalonyl-CoA. (R)-Methylmalonyl-CoA <=> (S)-Methylmalonyl-CoA (R02765, EC 5.1.99.1). Catalysed by methylmalonyl-CoA/ethylmalonyl-CoA epimerase: I41_49060.
3. (R)-Methylmalonyl-CoA <=> Succinyl-CoA (R00833, EC 5.4.99.2). Catalysed by methylmalonyl-CoA mutase, N-terminal domain: scpA_3 (I41_49050); methylmalonyl-CoA mutase, C-terminal domain: scpA_2 (I41_49030).

Further reactions
Acetyl-CoA => Malonyl-CoA. ATP + Acetyl-CoA + HCO3- <=> ADP + Orthophosphate + Malonyl-CoA (R00742, EC 6.4.1.2). Catalysed by acetyl-CoA carboxylase, biotin carboxylase subunit: accC (I41_42070); acetyl-CoA carboxylase carboxyl transferase subunit alpha: accA (I41_40830); acetyl-CoA carboxylase carboxyl transferase subunit beta: accD (I41_03840); acetyl-CoA carboxylase biotin carboxyl carrier protein: accB (I41_42080).
3-Hydroxypropionyl-CoA => Propenoyl-CoA. 3-Hydroxypropionyl-CoA <=> Propenoyl-CoA + H2O (R03045, EC 4.2.1.17). Catalysed by 3-hydroxyacyl-CoA dehydrogenase / enoyl-CoA hydratase / 3-hydroxybutyryl-CoA epimerase / enoyl-CoA isomerase: fadB (I41_00300).
Crotonoyl-CoA <=> (S)-3-Hydroxybutanoyl-CoA. (S)-3-Hydroxybutanoyl-CoA <=> Crotonoyl-CoA + H2O (R03026, EC 4.2.1.17). Catalysed by 3-hydroxyacyl-CoA dehydrogenase / enoyl-CoA hydratase / 3-hydroxybutyryl-CoA epimerase / enoyl-CoA isomerase: fadB.
(S)-3-Hydroxybutanoyl-CoA <=> Acetoacetyl-CoA. (S)-3-Hydroxybutanoyl-CoA + NAD+ <=> Acetoacetyl-CoA + NADH + H+ (R01975, EC 1.1.1.35). Catalysed by 3-hydroxyacyl-CoA dehydrogenase / enoyl-CoA hydratase / 3-hydroxybutyryl-CoA epimerase / enoyl-CoA isomerase: fadB.
(2S)-Ethylmalonyl-CoA <=> (2R)-Ethylmalonyl-CoA (R09979, EC 5.1.99.1). Catalysed by methylmalonyl-CoA/ethylmalonyl-CoA epimerase: I41_49060.
D-Erythrose 4-phosphate + Glycerone phosphate => Sedoheptulose 1,7-bisphosphate. Sedoheptulose 1,7-bisphosphate <=> Glycerone phosphate + D-Erythrose 4-phosphate (R01829, EC 4.1.2.13). Catalysed by fructose-bisphosphate aldolase, class II: fda.
Hydrogen peroxide => Oxygen. 2 Hydrogen peroxide <=> Oxygen + 2 H2O (R00009, EC 1.11.1.6). Catalysed by catalase: katE (I41_22710).
Glyoxylate + L-Glutamate => 2-Oxoglutarate + Glycine. Glycine + 2-Oxoglutarate <=> Glyoxylate + L-Glutamate (R00372, EC 2.6.1.44). Catalysed by alanine-glyoxylate transaminase / serine-glyoxylate transaminase / serine-pyruvate transaminase: pucG.
Glyoxylate => Glycine. L-Alanine + Glyoxylate <=> Pyruvate + Glycine (R00369, EC 2.6.1.44). Catalysed by alanine-glyoxylate transaminase / serine-glyoxylate transaminase / serine-pyruvate transaminase: pucG.
(S)-Malate <=> Pyruvate. (S)-Malate + NAD+ <=> Pyruvate + CO2 + NADH + H+ (R00214, EC 1.1.1.38). Catalysed by malate dehydrogenase (oxaloacetate-decarboxylating): maeA (I41_34550).
CO2 <=> Formylmethanofuran. Formylmethanofuran + 2 Oxidized ferredoxin + H2O <=> Methanofuran + 2 Reduced ferredoxin + CO2 + 2 H+ (R03015, EC 1.2.7.12). Catalysed by formylmethanofuran dehydrogenase subunit A: fhcA (I41_46270); formylmethanofuran dehydrogenase subunit B: fhcB (I41_46250); formylmethanofuran dehydrogenase subunit C: fhcC (I41_46320).
Formylmethanofuran => 5-Formyl-5,6,7,8-tetrahydromethanopterin. Formylmethanofuran + 5,6,7,8-Tetrahydromethanopterin <=> Methanofuran + 5-Formyl-5,6,7,8-tetrahydromethanopterin (R03390, EC 2.3.1.101). Catalysed by formylmethanofuran--tetrahydromethanopterin N-formyltransferase: fhcD (I41_05710).
5-Formyl-5,6,7,8-tetrahydromethanopterin <=> 5,10-Methenyltetrahydromethanopterin. 5,10-Methenyltetrahydromethanopterin + H2O <=> 5-Formyl-5,6,7,8-tetrahydromethanopterin + H+ (R03464, EC 3.5.4.27). Catalysed by methenyltetrahydromethanopterin cyclohydrolase: mch (I41_11730).
Acetate => Acetyl-CoA. ATP + Acetate + CoA <=> AMP + Diphosphate + Acetyl-CoA (R00235, EC 6.2.1.1). Catalysed by acetyl-CoA synthetase: acsA (I41_14110).
10-Formyltetrahydrofolate => 5,10-Methenyltetrahydrofolate. 5,10-Methenyltetrahydrofolate + H2O <=> 10-Formyltetrahydrofolate + H+ (R01655, EC 3.5.4.9). Catalysed by methylenetetrahydrofolate dehydrogenase (NADP+) / methenyltetrahydrofolate cyclohydrolase: folD (I41_00850).
5,10-Methenyltetrahydrofolate => 5,10-Methylenetetrahydrofolate. 5,10-Methylenetetrahydrofolate + NADP+ <=> 5,10-Methenyltetrahydrofolate + NADPH (R01220, EC 1.5.1.5). Catalysed by methylenetetrahydrofolate dehydrogenase (NADP+) / methenyltetrahydrofolate cyclohydrolase: folD.
5,10-Methylenetetrahydrofolate => 5-Methyltetrahydrofolate. 5-Methyltetrahydrofolate + NAD+ <=> 5,10-Methylenetetrahydrofolate + NADH + H+ (R07168, EC 1.5.1.54). Catalysed by methylenetetrahydrofolate reductase (NADH): metF (I41_46380).
Propanoyl-CoA => Propenoyl-CoA. Electron-transferring flavoprotein + Propanoyl-CoA <=> Reduced electron-transferring flavoprotein + Propenoyl-CoA (R04432, EC 1.3.8.1). Catalysed by butyryl-CoA dehydrogenase: mmgC_2 (I41_20780).
3-Oxopropanoate => Acetyl-CoA. 3-Oxopropanoate + CoA + NAD+ <=> Acetyl-CoA + CO2 + NADH + H+ (R00705, EC 1.2.1.18, 1.2.1.27). Catalysed by malonate-semialdehyde dehydrogenase (acetylating) / methylmalonate-semialdehyde dehydrogenase: mmsA (I41_18770).
3-Oxopropanoate => Acetyl-CoA. 3-Oxopropanoate + CoA + NADP+ <=> Acetyl-CoA + CO2 + NADPH + H+ (R00706, EC 1.2.1.18). Catalysed by malonate-semialdehyde dehydrogenase (acetylating) / methylmalonate-semialdehyde dehydrogenase: mmsA.
D-Ribulose 5-phosphate + Formaldehyde <=> D-arabino-Hex-3-ulose 6-phosphate (R05338, EC 4.1.2.43). Catalysed by 3-hexulose-6-phosphate synthase: hxlA (I41_22210).
D-Ribose 5-phosphate <=> 5-Phospho-alpha-D-ribose 1-diphosphate. ATP + D-Ribose 5-phosphate <=> AMP + 5-Phospho-alpha-D-ribose 1-diphosphate (R01049, EC 2.7.6.1). Catalysed by ribose-phosphate pyrophosphokinase: prs (I41_13370).
2-Oxoglutarate <=> L-Glutamate. L-Glutamate + NADP+ + H2O <=> 2-Oxoglutarate + Ammonia + NADPH + H+ (R00248, EC 1.4.1.3). Catalysed by glutamate dehydrogenase (NAD(P)+): gdhA (I41_35090).
Butanoyl-CoA => Crotonoyl-CoA. Butanoyl-CoA + FAD <=> FADH2 + Crotonoyl-CoA (R01175, EC 1.3.8.1). Catalysed by butyryl-CoA dehydrogenase: mmgC_2.
2-Oxoglutarate => Succinyl-CoA. 2-Oxoglutarate + CoA + NAD+ <=> Succinyl-CoA + CO2 + NADH + H+ (R08549, EC 1.2.1.105). Catalysed by 2-oxoglutarate dehydrogenase E1 component: sucA; dihydrolipoyl dehydrogenase: lpdA; 2-oxoglutarate dehydrogenase E2 component (dihydrolipoamide succinyltransferase): sucB.
alpha-D-Glucose 6-phosphate <=> beta-D-Fructose 6-phosphate (R02740, EC 5.3.1.9). Catalysed by glucose-6-phosphate isomerase: pgi.
Formylmethanofuran => Formate. Formylmethanofuran + H2O <=> Formate + Methanofuran (R08060, EC 1.2.7.12). Catalysed by formylmethanofuran dehydrogenase subunit A: fhcA; formylmethanofuran dehydrogenase subunit B: fhcB; formylmethanofuran dehydrogenase subunit C: fhcC.
Formaldehyde => 5,10-Methylenetetrahydromethanopterin. 5,6,7,8-Tetrahydromethanopterin + Formaldehyde <=> 5,10-Methylenetetrahydromethanopterin + H2O (R08058, EC 4.2.1.147). Catalysed by 5,6,7,8-tetrahydromethanopterin hydro-lyase: fae_1 (I41_06180), fae_2 (I41_33530).
Links beta-D-Glucose and D-Glucono-1,5-lactone. beta-D-Glucose + NAD+ <=> D-Glucono-1,5-lactone + NADH + H+ (R01520, EC 1.1.1.47). Catalysed by glucose 1-dehydrogenase: gdhIV (I41_47990).
D-Glucono-1,5-lactone => D-Gluconic acid. D-Glucono-1,5-lactone + H2O <=> D-Gluconic acid (R01519, EC 3.1.1.17). Catalysed by gluconolactonase: gnl (I41_47920).
Links beta-D-Glucose and D-Glucono-1,5-lactone. beta-D-Glucose + NADP+ <=> D-Glucono-1,5-lactone + NADPH + H+ (R01521, EC 1.1.1.47). Catalysed by glucose 1-dehydrogenase: gdhIV.

Modules complete in this genome
Cysteine biosynthesis, serine => cysteine (M00021)
Citrate cycle, first carbon oxidation, oxaloacetate => 2-oxoglutarate (M00010)
Citrate cycle, second carbon oxidation, 2-oxoglutarate => oxaloacetate (M00011)
Glycolysis, core module involving three-carbon compounds (M00002)
Pentose phosphate pathway (Pentose phosphate cycle) (M00004)
PRPP biosynthesis, ribose-5P => PRPP (M00005)
Pentose phosphate pathway, oxidative phase, glucose-6P => ribulose-5P (M00006)
Glycolysis (Embden-Meyerhof pathway), glucose => pyruvate (M00001)
Pentose phosphate pathway, non-oxidative phase, fructose-6P => ribose-5P (M00007)
Citrate cycle (TCA cycle, Krebs cycle) (M00009)
Glycine cleavage system (M00621)
CAM (Crassulacean acid metabolism), dark (M00168)
Pyruvate oxidation, pyruvate => acetyl-CoA (M00307)
Methylcitrate cycle (M00982)
